SRR9205987.asm1 (Gibbons-Lab/2021_microbiome_course_data): Nucleotide Salvage Pathway
Organism: an organism or community that the file does not name
102 reactions and 45 genes.
The model file names no subsystems; reactions are grouped by the subsystem or pathway that their identifiers have in BiGG, VMH, KEGG or MetaCyc, so a group may be only a fragment of its pathway.

1. 3'-nucleotidase (UMP) (periplasm), EC 3.1.3.6
   3 UMP + H2O → Phosphate + Uridine  (periplasm)
   Genes: k141_62_4

2. 3'-nucleotidase (CMP) (periplasm), EC 3.1.3.6
   3 CMP + H2O → Cytidine + Phosphate  (periplasm)
   Genes: k141_54_166 or k141_62_4

3. 3'-nucleotidase (AMP) (periplasm), EC 3.1.3.6
   3 AMP + H2O → Adenosine + Phosphate  (periplasm)
   Genes: k141_54_166 or k141_62_4

4. 3'-nucleotidase (GMP) (periplasm), EC 3.1.3.6
   Guanosine 3 phosphate + H2O → Guanosine + Phosphate  (periplasm)
   Genes: k141_62_4

5. Adenylate kinase, EC 2.7.4.3
   AMP + ATP ⇌ 2 ADP  (cytosol)
   Genes: k141_78_116

6. Adentylate kinase (GTP), EC 2.7.4.10, 2.7.4.4
   AMP + GTP ⇌ ADP + GDP  (cytosol)
   Genes: k141_63_91 or k141_78_116

7. ADPribose diphosphatase, EC 3.6.1.13
   ADPribose + H2O → AMP + 2 H+ + Alpha-D-Ribose 5-phosphate  (cytosol)
   Genes: k141_19_46 or k141_23_2

8. Ap4A synthetase, EC 2.7.7
   2 ATP + H+ → P1,P4-Bis(5'-adenosyl) tetraphosphate + Diphosphate  (cytosol)
   Genes: k141_54_69

9. Ap4A hydrolase, EC 3.6.1.41
   P1,P4-Bis(5'-adenosyl) tetraphosphate + H2O → 2 ADP + 2 H+  (cytosol)

10. ATP amine hydrolysis (spontaneous), EC 3.5.4.17, 3.5.4.18
   ATP + H2O + H+ → ITP + Ammonium  (cytosol)
   Genes: none (spontaneous)

11. Adentylate kinase (ITP)
   AMP + ITP ⇌ ADP + IDP  (cytosol)
   Genes: k141_78_116

12. Nucleoside-triphosphatase (ITP), EC 3.6.1.5
   H2O + ITP → H+ + IDP + Phosphate  (cytosol)
   Genes: k141_16_132

13. Nucleoside triphosphate pyrophosphorylase (itp), EC 3.6.1.-, 3.6.1.8, 3.6.1.9
   H2O + ITP → H+ + IMP + Diphosphate  (cytosol)
   Genes: k141_35_102 or k141_63_190

14. 5'-nucleotidase (IMP), EC 3.1.3.5, 3.1.3.99
   H2O + IMP → Inosine + Phosphate  (cytosol)
   Genes: k141_54_166

15. Purine-nucleoside phosphorylase (Inosine), EC 2.4.2.1, 2.4.2.15
   Inosine + Phosphate ⇌ Hypoxanthine + Alpha-D-Ribose 1-phosphate  (cytosol)
   Genes: k141_41_61 or k141_63_230

16. Hypoxanthine phosphoribosyltransferase (Hypoxanthine), EC 2.4.2.8
   Hypoxanthine + 5-Phospho-alpha-D-ribose 1-diphosphate → IMP + Diphosphate  (cytosol)
   Genes: k141_10_52

17. Purine-nucleoside phosphorylase (Deoxyinosine), EC 2.4.2.1, 2.4.2.4
   Deoxyinosine + Phosphate ⇌ 2-Deoxy-D-ribose 1-phosphate + Hypoxanthine  (cytosol)
   Genes: k141_41_61 or k141_63_230

18. Deoxyuridine phosphorylase, EC 2.4.2.1, 2.4.2.2, 2.4.2.3, 2.4.2.4
   Deoxyuridine + Phosphate ⇌ 2-Deoxy-D-ribose 1-phosphate + Uracil  (cytosol)
   Genes: k141_41_61 or k141_63_230

19. Purine-nucleoside phosphorylase (Deoxyadenosine), EC 2.4.2.1
   Deoxyadenosine + Phosphate ⇌ 2-Deoxy-D-ribose 1-phosphate + Adenine  (cytosol)
   Genes: k141_41_61 or k141_63_230

20. Purine-nucleoside phosphorylase (Deoxyguanosine), EC 2.4.2.1, 2.4.2.4
   Deoxyguanosine + Phosphate ⇌ 2-Deoxy-D-ribose 1-phosphate + Guanine  (cytosol)
   Genes: k141_41_61 or k141_63_230

21. Thymidine phosphorylase, EC 2.4.2.2, 2.4.2.4
   Phosphate + Thymidine ⇌ 2-Deoxy-D-ribose 1-phosphate + Thymine  (cytosol)
   Genes: k141_41_61

22. Guanine deaminase, EC 3.5.4.3
   Guanine + H2O + H+ → Ammonium + Xanthine  (cytosol)
   Genes: k141_60_164

23. Purine-nucleoside phosphorylase (Xanthosine), EC 2.4.2.-, 2.4.2.1
   Phosphate + Xanthosine ⇌ Alpha-D-Ribose 1-phosphate + Xanthine  (cytosol)
   Genes: k141_41_61 or k141_63_230

24. Purine-nucleoside phosphorylase (Adenosine), EC 2.4.2.1
   Adenosine + Phosphate ⇌ Adenine + Alpha-D-Ribose 1-phosphate  (cytosol)
   Genes: k141_41_61 or k141_63_230

25. Adenine phosphoribosyltransferase, EC 2.4.2.7, 2.4.2.8
   Adenine + 5-Phospho-alpha-D-ribose 1-diphosphate → AMP + Diphosphate  (cytosol)
   Genes: k141_10_52 or k141_3_37

26. Purine-nucleoside phosphorylase (Guanosine), EC 2.4.2.1, 2.4.2.15
   Guanosine + Phosphate ⇌ Guanine + Alpha-D-Ribose 1-phosphate  (cytosol)
   Genes: k141_41_61 or k141_63_230

27. Guanine phosphoribosyltransferase, EC 2.4.2.22, 2.4.2.7, 2.4.2.8
   Guanine + 5-Phospho-alpha-D-ribose 1-diphosphate → GMP + Diphosphate  (cytosol)
   Genes: k141_10_52 or k141_3_37

28. Guanylate kinase (GMP:ATP), EC 2.7.4.8
   ATP + GMP ⇌ ADP + GDP  (cytosol)
   Genes: k141_62_41 or k141_63_91

29. 5'-nucleotidase (GMP), EC 3.1.3.5
   GMP + H2O → Guanosine + Phosphate  (cytosol)
   Genes: k141_54_166 or k141_78_123

30. Pyrimidine-nucleoside phosphorylase (uracil), EC 2.4.2.2, 2.4.2.3
   Phosphate + Uridine ⇌ Alpha-D-Ribose 1-phosphate + Uracil  (cytosol)
   Genes: k141_63_230

31. Uracil phosphoribosyltransferase, EC 2.4.2.9
   5-Phospho-alpha-D-ribose 1-diphosphate + Uracil → Diphosphate + UMP  (cytosol)
   Genes: k141_16_30

32. 5'-nucleotidase (UMP), EC 3.1.3.5
   H2O + UMP → Phosphate + Uridine  (cytosol)
   Genes: k141_54_166 or k141_78_123

33. Uridine kinase  ATPUridine, EC 2.7.1.213, 2.7.1.48
   ATP + Uridine → ADP + H+ + UMP  (cytosol)
   Genes: k141_44_32 or k141_78_124

34. UMP kinase, EC 2.7.4.14, 2.7.4.22, 2.7.4.4
   ATP + UMP ⇌ ADP + UDP  (cytosol)
   Genes: k141_16_158 or k141_16_43 or k141_41_72 or k141_78_116 or (k141_16_158 and k141_16_43)

35. Uridine kinase (GTP:Uridine), EC 2.7.1.48
   GTP + Uridine → GDP + H+ + UMP  (cytosol)
   Genes: k141_44_32 or k141_78_124

36. Xanthine phosphoribosyltransferase, EC 2.4.2.22, 2.4.2.8
   5-Phospho-alpha-D-ribose 1-diphosphate + Xanthine → Diphosphate + Xanthosine 5'-phosphate  (cytosol)
   Genes: k141_10_52

37. 5'-nucleotidase (XMP), EC 3.1.3.5
   H2O + Xanthosine 5'-phosphate → Phosphate + Xanthosine  (cytosol)
   Genes: k141_54_166 or k141_78_123

38. Cytosine deaminase, EC 3.5.4.1
   Cytosine + H2O + H+ → Ammonium + Uracil  (cytosol)
   Genes: k141_76_35

39. Cytidylate kinase (CMP), EC 2.7.4.14, 2.7.4.25
   ATP + CMP ⇌ ADP + CDP  (cytosol)
   Genes: k141_16_43 or k141_41_72

40. Nucleoside-diphosphate kinase (ATP:CDP), EC 2.7.4.6
   ATP + CDP ⇌ ADP + CTP  (cytosol)
   Genes: k141_78_116

41. Nucleoside-triphosphatase (CTP), EC 3.6.1.15, 3.6.1.5
   CTP + H2O → CDP + H+ + Phosphate  (cytosol)
   Genes: k141_16_132

42. Pyruvate kinase(4), EC 2.7.1.40
   CDP + H+ + Phosphoenolpyruvate → CTP + Pyruvate  (cytosol)
   Genes: k141_10_57

43. Nucleoside triphosphate pyrophosphorylase (ctp), EC 3.6.1.65, 3.6.1.8, 3.6.1.9
   CTP + H2O → CMP + H+ + Diphosphate  (cytosol)
   Genes: k141_37_75 or k141_63_190

44. Ribonucleoside triphosphate reductase  CTP, EC 1.17.4.2
   CTP + Reduced thioredoxin → DCTP + H2O + Oxidized thioredoxin  (cytosol)
   Genes: k141_60_113 or k141_63_217

45. DCTP deaminase, EC 3.5.4.13
   DCTP + H2O + H+ → DUTP + Ammonium  (cytosol)
   Genes: k141_41_58

46. DUTP diphosphatase, EC 3.6.1.-, 3.6.1.23, 3.6.1.9
   DUTP + H2O → DUMP + H+ + Diphosphate  (cytosol)
   Genes: k141_35_102 or k141_37_75 or k141_63_190

47. 5'-nucleotidase (dUMP), EC 3.1.3.5, 3.1.3.89
   DUMP + H2O → Deoxyuridine + Phosphate  (cytosol)
   Genes: k141_54_166 or k141_78_123

48. Deoxyuridine kinase (ATP:Deoxyuridine), EC 2.7.1.145, 2.7.1.21
   ATP + Deoxyuridine → ADP + DUMP + H+  (cytosol)
   Genes: k141_16_98

49. Thymidylate synthase, EC 2.1.1.45
   DUMP + 5,10-Methylenetetrahydrofolate → 7,8-Dihydrofolate + DTMP  (cytosol)
   Genes: k141_3_134

50. DTMP kinase, EC 2.7.4.12, 2.7.4.13, 2.7.4.9
   ATP + DTMP ⇌ ADP + DTDP  (cytosol)
   Genes: k141_62_41

51. Nucleoside-diphosphate kinase (ATP:dTDP), EC 2.7.4.6
   ATP + DTDP ⇌ ADP + DTTP  (cytosol)
   Genes: k141_78_116

52. Nucleoside triphosphate pyrophosphorylase (dttp), EC 3.6.1.19, 3.6.1.9
   DTTP + H2O → DTMP + H+ + Diphosphate  (cytosol)
   Genes: k141_37_75 or k141_54_212 or k141_63_190

53. 5'-nucleotidase (dTMP), EC 3.1.3.35, 3.1.3.5, 3.1.3.89
   DTMP + H2O → Phosphate + Thymidine  (cytosol)
   Genes: k141_54_166 or k141_78_123

54. Thymidine kinase (ATP:thymidine), EC 2.7.1.145, 2.7.1.21
   ATP + Thymidine → ADP + DTMP + H+  (cytosol)
   Genes: k141_16_98 or k141_62_41

55. Uridylate kinase (dUMP), EC 2.7.4.13, 2.7.4.4, 2.7.4.9
   ATP + DUMP ⇌ ADP + DUDP  (cytosol)
   Genes: k141_16_158 or k141_16_43 or k141_62_41 or k141_78_116

56. Nucleoside-diphosphate kinase (ATP:dUDP), EC 2.7.4.6
   ATP + DUDP ⇌ ADP + DUTP  (cytosol)
   Genes: k141_78_116

57. Nucleoside-diphosphate kinase (ATP:dCDP), EC 2.7.4.6
   ATP + DCDP ⇌ ADP + DCTP  (cytosol)
   Genes: k141_78_116

58. Nucleoside triphosphate pyrophosphorylase (dctp), EC 3.6.1.12, 3.6.1.65, 3.6.1.9
   DCTP + H2O → DCMP + H+ + Diphosphate  (cytosol)
   Genes: k141_37_75 or k141_63_190

59. Cytidylate kinase (dCMP), EC 2.7.4.13, 2.7.4.14, 2.7.4.25
   ATP + DCMP ⇌ ADP + DCDP  (cytosol)
   Genes: k141_16_43

60. 5'-nucleotidase (dCMP), EC 3.1.3.5, 3.1.3.89
   DCMP + H2O → Deoxycytidine + Phosphate  (cytosol)
   Genes: k141_54_166 or k141_78_123

61. Deoxycytidine deaminase, EC 3.5.4.5
   Deoxycytidine + H2O + H+ → Deoxyuridine + Ammonium  (cytosol)
   Genes: k141_41_58

62. Ribonucleoside-diphosphate reductase (CDP), EC 1.17.4.1
   CDP + Reduced thioredoxin → DCDP + H2O + Oxidized thioredoxin  (cytosol)
   Genes: k141_35_126 or k141_60_113 or k141_63_217 or k141_78_165 or (k141_63_217 and k141_78_165)

63. Diguanylate cyclase
   2 GTP → Cyclic diguanosine monophosphate + 2 Diphosphate  (cytosol)
   Genes: k141_16_67 or k141_35_143 or k141_9_5

64. GTP diphosphohydrolase, EC 3.6.1.5
   GTP + 2 H2O → GMP + 2 H+ + 2 Phosphate  (cytosol)
   Genes: k141_63_57

65. GTP amine hydrolysis (spontaneous)
   GTP + H2O + H+ → Ammonium + XTP  (cytosol)
   Genes: none (spontaneous)

66. Nucleoside triphosphate pyrophosphorylase (xtp), EC 3.6.1.-, 3.6.1.66
   H2O + XTP → H+ + Diphosphate + Xanthosine 5'-phosphate  (cytosol)
   Genes: k141_35_102 or k141_63_190

67. Linear diguanylate phosphodiesterase
   5-Phosphoguanylyl(3->5)guanosine + H2O → 2 GMP + H+  (cytosol)

68. Nucleoside-diphosphate kinase (ATP:GDP), EC 2.7.4.6
   ATP + GDP ⇌ ADP + GTP  (cytosol)
   Genes: k141_78_116

69. Nucleoside-diphosphate kinase (ATP:UDP), EC 2.7.4.6
   ATP + UDP ⇌ ADP + UTP  (cytosol)
   Genes: k141_78_116

70. Nucleoside triphosphate pyrophosphorylase (utp), EC 3.6.1.8, 3.6.1.9
   H2O + UTP → H+ + Diphosphate + UMP  (cytosol)
   Genes: k141_35_102 or k141_54_212 or k141_63_190

71. Ribonucleoside triphosphate reductase  UTP, EC 1.17.4.2
   Reduced thioredoxin + UTP → DUTP + H2O + Oxidized thioredoxin  (cytosol)
   Genes: k141_60_113 or k141_63_217

72. Ribonucleoside-triphosphate reductase (UTP) (flavodoxin)
   Flavodoxin (reduced) - obsolete + UTP → DUTP + Flavodoxin (oxidized) - obsolete + H2O  (cytosol)

73. Nicotinate-nucleotide adenylyltransferase, EC 2.7.7.1, 2.7.7.18
   ATP + H+ + Nicotinate D-ribonucleotide ⇌ Deamino-NAD+ + Diphosphate  (cytosol)
   Genes: k141_63_90

74. 5'-nucleotidase (UMP), EC 3.1.3.5
   H2O + UMP → Phosphate + Uridine  (periplasm)
   Genes: k141_62_4

75. 5'-nucleotidase (CMP), EC 3.1.3.5, 3.1.3.91
   CMP + H2O → Cytidine + Phosphate  (cytosol)
   Genes: k141_54_166 or k141_78_123

76. ATP:cytidine 5'-phosphotransferase, EC 2.7.1.213, 2.7.1.48
   ATP + Cytidine → ADP + CMP + H+  (cytosol)
   Genes: k141_44_32 or k141_78_124

77. Cytidine kinase (GTP), EC 2.7.1.213, 2.7.1.48
   Cytidine + GTP → CMP + GDP + H+  (cytosol)
   Genes: k141_44_32 or k141_78_124

78. 5'-nucleotidase (AMP), EC 3.1.3.5
   AMP + H2O → Adenosine + Phosphate  (cytosol)
   Genes: k141_54_166 or k141_78_123

79. Adenosine deaminase, EC 3.5.4.4
   Adenosine + H2O + H+ → Inosine + Ammonium  (cytosol)
   Genes: k141_76_35

80. Adenosine kinase, EC 2.7.1.20, 2.7.1.74
   Adenosine + ATP → ADP + AMP + H+  (cytosol)
   Genes: k141_3_119 or k141_78_116

81. Nucleoside-triphosphatase (GTP), EC 3.6.1.15, 3.6.1.5, 3.6.5.1, 3.6.5.2, 3.6.5.3, 3.6.5.4, 3.6.5.5, 3.6.5.6
   GTP + H2O → GDP + H+ + Phosphate  (cytosol)
   Genes: k141_16_132 or k141_16_29 or k141_36_6 or k141_54_102 or k141_60_24 or (k141_35_102 and k141_3_168 and k141_54_102)

82. Nucleoside triphosphate pyrophosphorylase (gtp), EC 3.6.1.-, 3.6.1.8, 3.6.1.9
   GTP + H2O → GMP + H+ + Diphosphate  (cytosol)
   Genes: k141_35_102 or k141_63_190

83. Nucleoside triphosphate pyrophosphorylase (atp), EC 3.6.1.8, 3.6.1.9
   ATP + H2O → AMP + H+ + Diphosphate  (cytosol)
   Genes: k141_63_190

84. Pyruvate kinase(2), EC 2.7.1.40
   H+ + Phosphoenolpyruvate + UDP → Pyruvate + UTP  (cytosol)
   Genes: k141_10_57

85. Pyruvate kinase(3), EC 2.7.1.40
   GDP + H+ + Phosphoenolpyruvate → GTP + Pyruvate  (cytosol)
   Genes: k141_10_57

86. Ribonucleoside-diphosphate reductase (ADP), EC 1.17.4.1
   ADP + Reduced thioredoxin → DADP + H2O + Oxidized thioredoxin  (cytosol)
   Genes: k141_35_126 or k141_60_113 or k141_63_217 or k141_78_165 or (k141_63_217 and k141_78_165)

87. Deoxyadenylate kinase, EC 2.7.4.11, 2.7.4.13, 2.7.4.3
   ATP + DAMP ⇌ ADP + DADP  (cytosol)
   Genes: k141_78_116

88. Nucleoside-diphosphate kinase (ATP:dADP), EC 2.7.4.6
   ATP + DADP ⇌ ADP + DATP  (cytosol)
   Genes: k141_78_116

89. DATP amine hydrolysis (spontaneous)
   DATP + H2O + H+ → DITP(4-) + Ammonium  (cytosol)
   Genes: none (spontaneous)

90. Nucleoside triphosphate pyrophosphorylase (ditp), EC 3.6.1.-, 3.6.1.66
   DITP(4-) + H2O → DIMP C10H12N4O7P + H+ + Diphosphate  (cytosol)
   Genes: k141_35_102 or k141_63_190

91. 5'-nucleotidase (dIMP)
   DIMP C10H12N4O7P + H2O → Deoxyinosine + Phosphate  (cytosol)
   Genes: k141_54_166

92. Nucleoside triphosphate pyrophosphorylase (datp), EC 3.6.1.19, 3.6.1.9
   DATP + H2O → DAMP + H+ + Diphosphate  (cytosol)
   Genes: k141_63_190

93. 5'-nucleotidase (dAMP), EC 3.1.3.5, 3.1.3.89
   DAMP + H2O → Deoxyadenosine + Phosphate  (cytosol)
   Genes: k141_54_166 or k141_78_123

94. Deoxyadenosine deaminase, EC 3.5.4.4
   Deoxyadenosine + H2O + H+ → Deoxyinosine + Ammonium  (cytosol)
   Genes: k141_76_35

95. Ribonucleoside-diphosphate reductase (GDP), EC 1.17.4.1
   GDP + Reduced thioredoxin → DGDP + H2O + Oxidized thioredoxin  (cytosol)
   Genes: k141_35_126 or k141_60_113 or k141_63_217 or k141_78_165 or (k141_63_217 and k141_78_165)

96. Deoxyguanylate kinase (dGMP:ATP), EC 2.7.4.12, 2.7.4.13, 2.7.4.8
   ATP + DGMP ⇌ ADP + DGDP  (cytosol)
   Genes: k141_62_41 or k141_63_91

97. Nucleoside-diphosphate kinase (ATP:dGDP), EC 2.7.4.6
   ATP + DGDP ⇌ ADP + DGTP  (cytosol)
   Genes: k141_78_116

98. Nucleoside triphosphate pyrophosphorylase (dgtp), EC 3.6.1.-, 3.6.1.19, 3.6.1.9
   DGTP + H2O → DGMP + H+ + Diphosphate  (cytosol)
   Genes: k141_35_102 or k141_63_190

99. 5'-nucleotidase (dGMP), EC 3.1.3.5, 3.1.3.89
   DGMP + H2O → Deoxyguanosine + Phosphate  (cytosol)
   Genes: k141_54_166 or k141_78_123

100. Ribonucleoside-diphosphate reductase (UDP), EC 1.17.4.1
   Reduced thioredoxin + UDP → DUDP + H2O + Oxidized thioredoxin  (cytosol)
   Genes: k141_35_126 or k141_60_113 or k141_63_217 or k141_78_165 or (k141_63_217 and k141_78_165)

101. Ribonucleoside triphosphate reductase  ATP, EC 1.17.4.2
   ATP + Reduced thioredoxin → DATP + H2O + Oxidized thioredoxin  (cytosol)
   Genes: k141_60_113 or k141_63_217

102. Ribonucleoside triphosphate reductase  GTP, EC 1.17.4.2
   GTP + Reduced thioredoxin → DGTP + H2O + Oxidized thioredoxin  (cytosol)
   Genes: k141_60_113 or k141_63_217